Path2Models BMID000000141688: Carbon fixation in photosynthetic organisms
Organism: Mus musculus
18 reactions and 62 genes.
The model assigns no subsystems; reactions are grouped by the KEGG pathway of their KEGG reaction, so a group may be only a fragment of its pathway. Arrows are two-way because the pipeline did not curate directions.

1. D-fructose-1,6-bisphosphate D-glyceraldehyde-3-phosphate-lyase (glycerone-phosphate-forming) (MNXR2184_i), EC 4.1.2.13
   D-fructofuranose 1,6-bisphosphate(4-) <=> D-glyceraldehyde 3-phosphate + glycerone phosphate  (intracellular)
   Genes: Aldoa or Aldoc or Aldob or Aldoart1 or MetaCyc_MGI_2447811_MONOMER or MetaCyc_MGI_1931052_MONOMER or MetaCyc_MGI_101863_MONOMER or MetaCyc_MGI_87994_MONOMER or MetaCyc_MGI_87995_MONOMER
   KEGG R01068, R01070

2. D-glyceraldehyde-3-phosphate:NAD+ oxidoreductase (phosphorylating) (MNXR2549_i), EC 1.2.1.12, 1.2.1.13, 1.2.1.59
   H(+) + NADH(2-) + 3-phosphonato-D-glyceroyl phosphate(4-) <=> D-glyceraldehyde 3-phosphate + NAD(+) + phosphate  (intracellular)
   Genes: Gapdh-ps15 or 100048117 or Gapdh or Gapdhs or MetaCyc_MGI_3647773_MONOMER or MetaCyc_MGI_95653_MONOMER or MetaCyc_MGI_95640_MONOMER
   KEGG R01061

3. D-glyceraldehyde-3-phosphate aldose-ketose-isomerase (MNXR5115_i), EC 5.3.1.1
   glycerone phosphate <=> D-glyceraldehyde 3-phosphate  (intracellular)
   Genes: Tpi1 or MetaCyc_MGI_98797_MONOMER
   KEGG R01015

4. Sedoheptulose-7-phosphate:D-glyceraldehyde-3-phosphate glycolaldehyde transferase (MNXR56324_i), EC 2.2.1.1
   sedoheptulose 7-phosphate(2-) + D-glyceraldehyde 3-phosphate <=> D-xylulose 5-phosphate(2-) + D-ribose 5-phosphate  (intracellular)
   Genes: Tkt or Tktl2 or Tktl1 or MetaCyc_MGI_1933244_MONOMER or MetaCyc_MGI_1921669_MONOMER or MetaCyc_MGI_105992_MONOMER
   KEGG R01641

5. D-ribose-5-phosphate aldose-ketose-isomerase (MNXR55894_i), EC 5.3.1.20, 5.3.1.6
   D-ribulose 5-phosphate(2-) <=> D-ribose 5-phosphate  (intracellular)
   Genes: Rpia or MetaCyc_MGI_103254_MONOMER
   KEGG R01056

6. D-Ribulose-5-phosphate 3-epimerase (MNXR4653_i), EC 5.1.3.1
   D-xylulose 5-phosphate(2-) <=> D-ribulose 5-phosphate(2-)  (intracellular)
   Genes: Rpe or MetaCyc_MGI_1913896_MONOMER
   KEGG R01529

7. D-Fructose 6-phosphate:D-glyceraldehyde-3-phosphate glycolaldehyde transferase (MNXR35646_i), EC 2.2.1.1
   D-xylulose 5-phosphate(2-) + D-erythrose 4-phosphate(2-) <=> D-glyceraldehyde 3-phosphate + beta-D-fructofuranose 6-phosphate(2-)  (intracellular)
   Genes: Tkt or Tktl2 or Tktl1 or MetaCyc_MGI_1933244_MONOMER or MetaCyc_MGI_1921669_MONOMER or MetaCyc_MGI_105992_MONOMER
   KEGG R01067, R01830

8. D-glyceraldehyde-3-phosphate:NADP+ oxidoreductase (phosphorylating) (MNXR2550_i), EC 1.2.1.13, 1.2.1.59
   H(+) + 3-phosphonato-D-glyceroyl phosphate(4-) + NADPH <=> NADP(+) + D-glyceraldehyde 3-phosphate + phosphate  (intracellular)
   Genes: Gapdh-ps15 or 100048117 or Gapdh or Gapdhs
   KEGG R01063

9. (S)-Malate:NADP+ oxidoreductase(oxaloacetate-decarboxylating) (MNXR3471_i), EC 1.1.1.38, 1.1.1.39, 1.1.1.40, 4.1.1.3
   CO(2) + pyruvate + NADPH <=> NADP(+) + (S)-malate  (intracellular)
   Genes: Me3 or Me1 or MetaCyc_MGI_97043_MONOMER or MetaCyc_MGI_1916679_MONOMER or MetaCyc_MGI_97045_MONOMER
   KEGG R00216

10. (S)-malate:NAD+ oxidoreductase (MNXR3464_i), EC 1.1.1.299, 1.1.1.37, 1.1.1.38
   H(+) + NADH(2-) + oxaloacetate <=> NAD(+) + (S)-malate  (intracellular)
   Genes: Mdh2 or Mdh1 or MetaCyc_MGI_97050_MONOMER
   KEGG R00342

11. (S)-malate:NAD+ oxidoreductase (decarboxylating) (MNXR3470_i), EC 1.1.1.38, 1.1.1.39, 1.1.1.40, 4.1.1.3
   NAD(+) + (S)-malate <=> NADH(2-) + CO(2) + pyruvate  (intracellular)
   Genes: Me2 or Me3 or Me1 or MetaCyc_MGI_2147351_MONOMER or MetaCyc_MGI_97043_MONOMER
   KEGG R00214

12. ATP:oxaloacetate carboxy-lyase (transphosphorylating;phosphoenolpyruvate-forming) (MNXR4383_i), EC 4.1.1.49
   CO(2) + ADP + phosphoenolpyruvate <=> ATP + oxaloacetate  (intracellular)
   Genes: Pck1 or Pck2
   KEGG R00341

13. L-Aspartate:2-oxoglutarate aminotransferase (MNXR32641_i), EC 2.6.1.1
   oxaloacetate + L-glutamate <=> 2-oxoglutarate + L-aspartate(1-)  (intracellular)
   Genes: Got1 or Got2 or 641049 or Gpt2 or Gpt or MetaCyc_MGI_95792_MONOMER
   KEGG R00355

14. L-Alanine:2-oxoglutarate aminotransferase (MNXR32635_i), EC 2.6.1.2
   pyruvate + L-glutamate <=> 2-oxoglutarate + L-alanine zwitterion  (intracellular)
   Genes: Gpt2 or Gpt or Agxt or Agxt2 or Got1 or Got2 or 641049 or MetaCyc_MGI_95802_MONOMER or MetaCyc_MGI_1915391_MONOMER
   KEGG R00258

15. phosphate:oxaloacetate carboxy-lyase (adding phosphate;phosphoenolpyruvate-forming) (MNXR4381_i), EC 4.1.1.31
   H(+) + oxaloacetate + phosphate <=> CO(2) + H2O + phosphoenolpyruvate  (intracellular)
   Genes: Pck1 or Pck2
   KEGG R00345

16. D-Fructose-1,6-bisphosphate 1-phosphohydrolase (MNXR39683_i), EC 3.1.3.11
   H2O + D-fructofuranose 1,6-bisphosphate(4-) <=> beta-D-fructofuranose 6-phosphate(2-) + phosphate  (intracellular)
   Genes: Fbp2 or Fbp1 or Pfkl or Pfkm or Pfkp or MetaCyc_MGI_1330236_MONOMER or MetaCyc_MGI_95492_MONOMER or MetaCyc_MGI_95491_MONOMER
   KEGG R00762, R04780

17. Sedoheptulose 1,7-bisphosphate D-glyceraldehyde-3-phosphate-lyase (MNXR2186_i), EC 4.1.2.-, 4.1.2.13
   D-erythrose 4-phosphate(2-) + glycerone phosphate <=> sedoheptulose 1,7-bisphosphate(4-)  (intracellular)
   Genes: Aldoa or Aldoc or Aldob or Aldoart1
   KEGG R01829

18. ATP:3-phospho-D-glycerate 1-phosphotransferase (MNXR4189_i), EC 2.7.2.3
   3-phosphonato-D-glyceroyl phosphate(4-) + ADP <=> 3-phospho-D-glycerate + ATP  (intracellular)
   Genes: Pgk1 or Pgk2 or MetaCyc_MGI_97555_MONOMER or MetaCyc_MGI_97563_MONOMER
   KEGG R01512

Genes: Aldoa, Aldoc, Aldob, Aldoart1, MetaCyc_MGI_2447811_MONOMER, MetaCyc_MGI_1931052_MONOMER, MetaCyc_MGI_101863_MONOMER, MetaCyc_MGI_87994_MONOMER, MetaCyc_MGI_87995_MONOMER, Gapdh-ps15, 100048117, Gapdh, Gapdhs, MetaCyc_MGI_3647773_MONOMER, MetaCyc_MGI_95653_MONOMER, MetaCyc_MGI_95640_MONOMER, Tpi1, MetaCyc_MGI_98797_MONOMER, Fbp2, Fbp1, Pfkl, Pfkm, Pfkp, MetaCyc_MGI_1330236_MONOMER, MetaCyc_MGI_95492_MONOMER, MetaCyc_MGI_95491_MONOMER, Pgk1, Pgk2, MetaCyc_MGI_97555_MONOMER, MetaCyc_MGI_97563_MONOMER, Mdh2, Mdh1, MetaCyc_MGI_97050_MONOMER, Tkt, Tktl2, Tktl1, MetaCyc_MGI_1933244_MONOMER, MetaCyc_MGI_1921669_MONOMER, MetaCyc_MGI_105992_MONOMER, Rpia, MetaCyc_MGI_103254_MONOMER, Rpe, MetaCyc_MGI_1913896_MONOMER, Got1, Got2, 641049, Gpt2, Gpt, MetaCyc_MGI_95792_MONOMER, Agxt, Agxt2, MetaCyc_MGI_95802_MONOMER, MetaCyc_MGI_1915391_MONOMER, Me2, Me3, Me1, MetaCyc_MGI_2147351_MONOMER, MetaCyc_MGI_97043_MONOMER, MetaCyc_MGI_1916679_MONOMER, MetaCyc_MGI_97045_MONOMER, Pck1, Pck2